Path2Models BMID000000140823: Benzoate degradation
Organism: Hyperthermus butylicus (strain DSM 5456 / JCM 9403)
3 reactions and 2 genes.
The model assigns no subsystems; reactions are grouped by the KEGG pathway of their KEGG reaction, so a group may be only a fragment of its pathway. Arrows are two-way because the pipeline did not curate directions.

- CoA + 3-oxoadipyl-CoA(5-) <=> acetyl-CoA(4-) + succinyl-CoA(5-) in the intracellular. Succinyl-CoA:acetyl-CoA C-acyltransferase (EC 2.3.1.-, 2.3.1.16, 2.3.1.174), encoded by HBUT_RS08000 [Hbut_1528].
- H2O + crotonoyl-CoA(4-) <=> (S)-3-hydroxybutanoyl-CoA(4-) in the intracellular. (S)-3-Hydroxybutanoyl-CoA hydro-lyase (EC 4.2.1.-, 4.2.1.116, 4.2.1.17, 4.2.1.55), no gene assigned.
- H(+) + cis,cis-muconate <=> 5-oxo-2,5-dihydro-2-furylacetate in the intracellular. 2,5-Dihydro-5-oxofuran-2-acetate lyase (decyclizing) (EC 5.5.1.1), encoded by MetaCyc_GC56_684_MONOMER.